# Metabolic pathways - Aliarcobacter cryaerophilus (part 5 of 5)
KEGG pathway acre01100
Organism: Aliarcobacter cryaerophilus (Prokaryotes > Bacteria > Campylobacterota > Aliarcobacter)
Genes are placed on KEGG's reference pathway by orthology. The organism may not use every step.

Further reactions:
  Dimethylallyl diphosphate <=> tRNA containing 6-isopentenyladenosine. Dimethylallyl diphosphate + tRNA adenine <=> Diphosphate + tRNA containing 6-isopentenyladenosine (R01122, EC 2.5.1.75). Catalysed by tRNA dimethylallyltransferase: miaA (ACRYA_1956).
  D-Fructose 1-phosphate <=> Glycerone phosphate. D-Fructose 1-phosphate <=> Glycerone phosphate + D-Glyceraldehyde (R02568, EC 4.1.2.13). Catalysed by fructose-bisphosphate aldolase, class II: fbaA.
  CTP <=> CMP. CTP + H2O <=> CMP + Diphosphate (R00515, EC 3.6.1.-). Catalysed by nucleoside triphosphate pyrophosphatase: maf (ACRYA_1748).
  CMP <=> Cytidine. CMP + H2O <=> Cytidine + Orthophosphate (R00511, EC 3.1.3.5). Catalysed by 5'/3'-nucleotidase: umpG.
  Cytidine <=> Cytosine. Cytidine + Orthophosphate <=> Cytosine + alpha-D-Ribose 1-phosphate (R02296, EC 2.4.2.2). Catalysed by purine/pyrimidine-nucleoside phosphorylase: ACRYA_0689, ACRYA_1227.
  dUDP <=> dUMP. ATP + dUMP <=> ADP + dUDP (R02098, EC 2.7.4.9). Catalysed by dTMP kinase: tmk.
  dUMP <=> dCMP. dCMP + H2O <=> dUMP + Ammonia (R01663, EC 3.5.4.12). Catalysed by dCMP deaminase: ACRYA_1980.
  dUTP <=> UTP. UTP + Formate <=> dUTP + CO2 + H2O (R11635, EC 1.1.98.6). Catalysed by ribonucleoside-triphosphate reductase (formate): nrdD2.
  CTP <=> dCTP. CTP + Formate <=> dCTP + CO2 + H2O (R11636, EC 1.1.98.6). Catalysed by ribonucleoside-triphosphate reductase (formate): nrdD2.
  L-Serine <=> 5,10-Methylenetetrahydromethanopterin. L-Serine + 5,6,7,8-Tetrahydromethanopterin <=> 5,10-Methylenetetrahydromethanopterin + Glycine + H2O (R09099, EC 2.1.2.1). Catalysed by glycine hydroxymethyltransferase: glyA2, glyA1.
  Chitobiose <=> N-Acetyl-D-glucosamine. Chitobiose + H2O <=> 2 N-Acetyl-D-glucosamine (R00022, EC 3.2.1.52). Catalysed by beta-N-acetylhexosaminidase: ACRYA_1135.
  Uroporphyrinogen I <=> Coproporphyrinogen I. Uroporphyrinogen I <=> Coproporphyrinogen I + 4 CO2 (R04972, EC 4.1.1.37). Catalysed by uroporphyrinogen decarboxylase: hemE.
  Hydroxyproline <=> L-1-Pyrroline-3-hydroxy-5-carboxylate. Hydroxyproline + NAD+ <=> L-1-Pyrroline-3-hydroxy-5-carboxylate + NADH + H+ (R03291, EC 1.5.1.2). Catalysed by pyrroline-5-carboxylate reductase: proC.
  Hydroxyproline <=> L-1-Pyrroline-3-hydroxy-5-carboxylate. Hydroxyproline + NADP+ <=> L-1-Pyrroline-3-hydroxy-5-carboxylate + NADPH + H+ (R03293, EC 1.5.1.2). Catalysed by pyrroline-5-carboxylate reductase: proC.
  alpha-D-Ribose 1-phosphate <=> D-Ribose 5-phosphate (R01057, EC 5.4.2.2). Catalysed by phosphomannomutase / phosphoglucomutase: ACRYA_0787.
  UMP <=> UTP. UTP + H2O <=> UMP + Diphosphate (R00662, EC 3.6.1.-). Catalysed by nucleoside triphosphate pyrophosphatase: maf.
  UMP <=> Uridine. UMP + H2O <=> Uridine + Orthophosphate (R00963, EC 3.1.3.5). Catalysed by 5'/3'-nucleotidase: umpG.
  Thiamin diphosphate <=> Thiamin triphosphate. Thiamin diphosphate + ADP <=> Thiamin triphosphate + AMP (R11319, EC 2.7.4.3). Catalysed by adenylate kinase: adk, adkII.
  Inositol 1-phosphate <=> myo-Inositol. Inositol 1-phosphate + H2O <=> myo-Inositol + Orthophosphate (R01185, EC 3.1.3.25). Catalysed by myo-inositol-1(or 4)-monophosphatase: ACRYA_0525, suhB.
  2-Polyprenyl-6-methoxy-1,4-benzoquinone <=> 2-Polyprenyl-3-methyl-6-methoxy-1,4-benzoquinone. 2-Polyprenyl-6-methoxy-1,4-benzoquinone + S-Adenosyl-L-methionine <=> 2-Polyprenyl-3-methyl-6-methoxy-1,4-benzoquinone + S-Adenosyl-L-homocysteine (R08774). Catalysed by demethylmenaquinone methyltransferase / 2-methoxy-6-polyprenyl-1,4-benzoquinol methylase: ubiE.
  Carboxynorspermidine <=> Norspermidine. Carboxynorspermidine <=> Norspermidine + CO2 (R09082, EC 4.1.1.96). Catalysed by carboxynorspermidine decarboxylase: nspC (ACRYA_1429).
  meso-2,6-Diaminoheptanedioate <=> UDP-N-acetylmuramoyl-L-alanyl-gamma-D-glutamyl-meso-2,6-diaminopimelate. ATP + UDP-N-acetylmuramoyl-L-alanyl-D-glutamate + meso-2,6-Diaminoheptanedioate <=> ADP + Orthophosphate + UDP-N-acetylmuramoyl-L-alanyl-gamma-D-glutamyl-meso-2,6-diaminopimelate (R02788, EC 6.3.2.13). Catalysed by UDP-N-acetylmuramoyl-L-alanyl-D-glutamate--2,6-diaminopimelate ligase: murE (ACRYA_1463).
  UDP-N-acetylmuramoyl-L-alanyl-gamma-D-glutamyl-meso-2,6-diaminopimelate <=> UDP-N-acetylmuramoyl-L-alanyl-D-glutamyl-6-carboxy-L-lysyl-D-alanyl-D-alanine. ATP + UDP-N-acetylmuramoyl-L-alanyl-gamma-D-glutamyl-meso-2,6-diaminopimelate + D-Alanyl-D-alanine <=> ADP + Orthophosphate + UDP-N-acetylmuramoyl-L-alanyl-D-glutamyl-6-carboxy-L-lysyl-D-alanyl-D-alanine (R04617, EC 6.3.2.10). Catalysed by UDP-N-acetylmuramoyl-tripeptide--D-alanyl-D-alanine ligase: murF (ACRYA_0624).
  UDP-N-acetylmuramoyl-L-alanyl-D-glutamyl-6-carboxy-L-lysyl-D-alanyl-D-alanine <=> Undecaprenyl-diphospho-N-acetylmuramoyl-L-alanyl-D-glutamyl-meso-2,6-diaminopimeloyl-D-alanyl-D-alanine. UDP-N-acetylmuramoyl-L-alanyl-D-glutamyl-6-carboxy-L-lysyl-D-alanyl-D-alanine + di-trans,poly-cis-Undecaprenyl phosphate <=> UMP + Undecaprenyl-diphospho-N-acetylmuramoyl-L-alanyl-D-glutamyl-meso-2,6-diaminopimeloyl-D-alanyl-D-alanine (R05630, EC 2.7.8.13). Catalysed by phospho-N-acetylmuramoyl-pentapeptide-transferase: mraY (ACRYA_0427).
  Undecaprenyl-diphospho-N-acetylmuramoyl-L-alanyl-D-glutamyl-meso-2,6-diaminopimeloyl-D-alanyl-D-alanine <=> Undecaprenyl-diphospho-N-acetylmuramoyl-(N-acetylglucosamine)-L-alanyl-D-glutamyl-meso-2,6-diaminopimeloyl-D-alanyl-D-alanine. Undecaprenyl-diphospho-N-acetylmuramoyl-L-alanyl-D-glutamyl-meso-2,6-diaminopimeloyl-D-alanyl-D-alanine + UDP-N-acetyl-alpha-D-glucosamine <=> Undecaprenyl-diphospho-N-acetylmuramoyl-(N-acetylglucosamine)-L-alanyl-D-glutamyl-meso-2,6-diaminopimeloyl-D-alanyl-D-alanine + UDP (R05032, EC 2.4.1.227). Catalysed by UDP-N-acetylglucosamine--N-acetylmuramyl-(pentapeptide) pyrophosphoryl-undecaprenol N-acetylglucosamine transferase: murG (ACRYA_1361).
  O-Succinyl-L-homoserine <=> 2-Oxobutanoate. O-Succinyl-L-homoserine + H2O <=> 2-Oxobutanoate + Succinate + Ammonia (R00999, EC 2.5.1.48). Catalysed by cystathionine gamma-synthase: ACRYA_1543.
  O-Succinyl-L-homoserine <=> L-Homocysteine. O-Succinyl-L-homoserine + Hydrogen sulfide <=> L-Homocysteine + Succinate (R01288, EC 2.5.1.48). Catalysed by cystathionine gamma-synthase: ACRYA_1543.
  3-Hydroxyanthranilate <=> Cinnavalininate. 2 3-Hydroxyanthranilate + 4 Oxygen <=> Cinnavalininate + 2 Superoxide + 2 Hydrogen peroxide + 2 H+ (R02670, EC 1.11.1.6). Catalysed by catalase: ACRYA_0783, katA (ACRYA_1597).
  Nicotinate D-ribonucleotide <=> Nicotinate D-ribonucleoside. Nicotinate D-ribonucleotide + H2O <=> Nicotinate D-ribonucleoside + Orthophosphate (R03346, EC 3.1.3.5). Catalysed by 5'/3'-nucleotidase: umpG.
  NAD+ <=> NADP+. ATP + NAD+ <=> ADP + NADP+ (R00104, EC 2.7.1.23). Catalysed by NAD+ kinase: ppnK (ACRYA_0301).
  dGDP <=> dGTP. dGTP + Pyruvate <=> dGDP + Phosphoenolpyruvate (R01858, EC 2.7.1.40). Catalysed by pyruvate kinase: pykF.
  dGDP <=> dGMP. ATP + dGMP <=> ADP + dGDP (R02090, EC 2.7.4.8). Catalysed by guanylate kinase: gmk.
  L-Alanine <=> D-Alanine (R00401, EC 5.1.1.1). Catalysed by alanine racemase: alr (ACRYA_1253).
  Formate <=> CO2. Formate + NAD+ <=> H+ + CO2 + NADH (R00519, EC 1.17.1.9). Catalysed by formate dehydrogenase major subunit: fdhA (ACRYA_1198); formate dehydrogenase iron-sulfur subunit: fdhGII (ACRYA_1197); formate dehydrogenase subunit gamma: fdhO (ACRYA_1196).
  Indole <=> L-Tryptophan. L-Serine + Indole <=> L-Tryptophan + H2O (R00674, EC 4.2.1.20). Catalysed by tryptophan synthase alpha chain: trpA; tryptophan synthase beta chain: trpB1, trpB2.
  Pyridoxal phosphate <=> Pyridoxamine phosphate. Pyridoxamine phosphate + H2O + Oxygen <=> Pyridoxal phosphate + Ammonia + Hydrogen peroxide (R00277, EC 1.4.3.5). Catalysed by pyridoxamine 5'-phosphate oxidase: pdxH.
  O-Phospho-L-serine <=> L-Cysteine. O-Phospho-L-serine + Hydrogen sulfide <=> L-Cysteine + Orthophosphate (R07274, EC 2.5.1.47). Catalysed by cysteine synthase: cysK.
  Thiamine <=> 5-(2-Hydroxyethyl)-4-methylthiazole + 4-Amino-5-hydroxymethyl-2-methylpyrimidine. Thiamine + H2O <=> 4-Amino-5-hydroxymethyl-2-methylpyrimidine + 5-(2-Hydroxyethyl)-4-methylthiazole + H+ (R02133, EC 3.5.99.2). Catalysed by thiaminase (transcriptional activator TenA): ACRYA_1870.
  4-Amino-5-aminomethyl-2-methylpyrimidine <=> 4-Amino-5-hydroxymethyl-2-methylpyrimidine. 4-Amino-5-aminomethyl-2-methylpyrimidine + H2O <=> 4-Amino-5-hydroxymethyl-2-methylpyrimidine + Ammonia (R09993, EC 3.5.99.2). Catalysed by thiaminase (transcriptional activator TenA): ACRYA_1870.
  Thymine <=> Thymidine. Thymidine + Orthophosphate <=> Thymine + 2-Deoxy-D-ribose 1-phosphate (R01570, EC 2.4.2.2). Catalysed by purine/pyrimidine-nucleoside phosphorylase: ACRYA_0689, ACRYA_1227.
  dTTP <=> dTMP. dTTP + H2O <=> dTMP + Diphosphate (R11323, EC 3.6.1.-). Catalysed by nucleoside triphosphate pyrophosphatase: maf.
  Thymidine <=> dTMP. dTMP + H2O <=> Thymidine + Orthophosphate (R01569, EC 3.1.3.5). Catalysed by 5'/3'-nucleotidase: umpG.
  7,8-Diaminononanoate <=> 8-Amino-7-(carboxyamino)nonanoate. 7,8-Diaminononanoate + CO2 <=> 8-Amino-7-(carboxyamino)nonanoate (R12933, EC 6.3.3.3). Catalysed by dethiobiotin synthetase: bioD.
  Biotin <=> Biotinyl-5'-AMP. ATP + Biotin <=> Diphosphate + Biotinyl-5'-AMP (R01074, EC 6.3.4.15). Catalysed by BirA family transcriptional regulator, biotin operon repressor / biotin---[acetyl-CoA-carboxylase] ligase: birA (ACRYA_1624).
  Biotinyl-5'-AMP <=> Holo-[carboxylase]. Biotinyl-5'-AMP + Apo-[carboxylase] <=> AMP + Holo-[carboxylase] (R05145, EC 6.3.4.15). Catalysed by BirA family transcriptional regulator, biotin operon repressor / biotin---[acetyl-CoA-carboxylase] ligase: birA.
  HCO3- <=> CO2. HCO3- + H+ <=> CO2 + H2O (R10092, EC 4.2.1.1). Catalysed by carbonic anhydrase: canB (ACRYA_1764).
  Reduced FMN <=> Prenylated FMNH2. Dimethylallyl phosphate + Reduced FMN <=> Prenylated FMNH2 + Orthophosphate (R11225, EC 2.5.1.129). Catalysed by flavin prenyltransferase: ubiX.
  Trimethylamine <=> Trimethylamine N-oxide. Trimethylamine + 2 Ferricytochrome c + H2O <=> Trimethylamine N-oxide + 2 Ferrocytochrome c + 2 H+ (R02560, EC 1.7.2.3). Catalysed by trimethylamine-N-oxide reductase (cytochrome c): ACRYA_1083.
  Molybdoenzyme molybdenum cofactor <=> Guanylyl molybdenum cofactor. Molybdoenzyme molybdenum cofactor + GTP <=> Guanylyl molybdenum cofactor + Diphosphate (R11581, EC 2.7.7.77). Catalysed by molybdenum cofactor guanylyltransferase: mobA (ACRYA_1830).
  Propanoate <=> Propanoyl-CoA. ATP + Propanoate + CoA <=> AMP + Diphosphate + Propanoyl-CoA (R00925, EC 6.2.1.1). Catalysed by acetyl-CoA synthetase: ACRYA_0278.
  Propanoate <=> Propanoyl phosphate. ATP + Propanoate <=> ADP + Propanoyl phosphate (R01353, EC 2.7.2.1). Catalysed by acetate kinase: ackA1, ackA2.
  myo-Inositol 4-phosphate <=> myo-Inositol. myo-Inositol 4-phosphate + H2O <=> myo-Inositol + Orthophosphate (R01186, EC 3.1.3.25). Catalysed by myo-inositol-1(or 4)-monophosphatase: ACRYA_0525, suhB.
  Carboxyspermidine <=> Spermidine. Carboxyspermidine <=> Spermidine + CO2 (R09081, EC 4.1.1.96). Catalysed by carboxynorspermidine decarboxylase: nspC.
  Agmatine <=> N1-[(S)-3-amino-3-carboxypropyl]agmatine. N1-[(S)-3-amino-3-carboxypropyl]agmatine + NADP+ + H2O <=> Agmatine + L-Aspartate 4-semialdehyde + NADPH + H+ (R13291, EC 1.5.1.55). Catalysed by carboxyaminopropylagmatine dehydrogenase: ACRYA_1430.
  N1-[(S)-3-amino-3-carboxypropyl]agmatine <=> N1-(3-Aminopropyl)agmatine. N1-[(S)-3-amino-3-carboxypropyl]agmatine <=> N1-(3-Aminopropyl)agmatine + CO2 (R13284, EC 4.1.1.127). Catalysed by carboxyaminopropylagmatine decarboxylase: nspC.
  3'-Phosphoadenylyl sulfate <=> Adenylyl sulfate. 3'-Phosphoadenylyl sulfate + H2O <=> Adenylyl sulfate + Orthophosphate (R00508, EC 3.1.3.7). Catalysed by bifunctional oligoribonuclease and PAP phosphatase NrnA: nrnA (ACRYA_0212).
  sn-Glycerol 3-phosphate <=> Glycerone phosphate. sn-Glycerol 3-phosphate + NAD+ <=> Glycerone phosphate + NADH + H+ (R00842, EC 1.1.1.94). Catalysed by glycerol-3-phosphate dehydrogenase (NAD(P)+): gpsA (ACRYA_1977).
  sn-Glycerol 3-phosphate <=> Glycerone phosphate. sn-Glycerol 3-phosphate + NADP+ <=> Glycerone phosphate + NADPH + H+ (R00844, EC 1.1.1.94). Catalysed by glycerol-3-phosphate dehydrogenase (NAD(P)+): gpsA.
  sn-Glycerol 3-phosphate <=> 1-Acyl-sn-glycerol 3-phosphate. Acyl phosphate + sn-Glycerol 3-phosphate <=> 1-Acyl-sn-glycerol 3-phosphate + Orthophosphate (R12241, EC 2.3.1.275). Catalysed by acyl phosphate:glycerol-3-phosphate acyltransferase: plsY (ACRYA_0209).
  1-Organyl-2-lyso-sn-glycero-3-phosphocholine <=> 1-Radyl-2-acyl-sn-glycero-3-phosphocholine. 1-Radyl-2-acyl-sn-glycero-3-phosphocholine + H2O <=> 1-Organyl-2-lyso-sn-glycero-3-phosphocholine + Carboxylate (R07387, EC 3.1.1.4). Catalysed by phospholipase A1/A2: pldA.
  1,2-Diacyl-sn-glycerol <=> Phosphatidate. ATP + 1,2-Diacyl-sn-glycerol <=> ADP + Phosphatidate (R02240, EC 2.7.1.107). Catalysed by diacylglycerol kinase (ATP): dgkA (ACRYA_2028).
  1-Aminocyclopropane-1-carboxylate <=> 2-Oxobutanoate. 1-Aminocyclopropane-1-carboxylate + H2O <=> 2-Oxobutanoate + Ammonia (R00997, EC 3.5.99.7). Catalysed by 1-aminocyclopropane-1-carboxylate deaminase: acd (ACRYA_0371).
  CDP-diacylglycerol <=> Phosphatidylglycerophosphate. CDP-diacylglycerol + sn-Glycerol 3-phosphate <=> CMP + Phosphatidylglycerophosphate (R01801, EC 2.7.8.5). Catalysed by CDP-diacylglycerol---glycerol-3-phosphate 3-phosphatidyltransferase: pgsA (ACRYA_0868).
  Phosphatidylglycerophosphate <=> Phosphatidylglycerol. Phosphatidylglycerophosphate + H2O <=> Phosphatidylglycerol + Orthophosphate (R02029, EC 3.1.3.27). Catalysed by phosphatidylglycerophosphatase A: pgpA (ACRYA_1902).
  D-Glucose 6-phosphate <=> D-Fructose 6-phosphate (R00771, EC 5.3.1.9). Catalysed by glucose-6-phosphate isomerase: pgi.
  Cys-Gly <=> Glycine + L-Cysteine. Cys-Gly + H2O <=> L-Cysteine + Glycine (R00899, EC 3.4.11.1, 3.4.13.-). Catalysed by leucyl aminopeptidase: ACRYA_1536; dipeptidase D: pepD (ACRYA_0953).
  R-S-Cysteinylglycine <=> S-Substituted L-cysteine. R-S-Cysteinylglycine + H2O <=> S-Substituted L-cysteine + Glycine (R04951, EC 3.4.11.1, 3.4.13.-). Catalysed by leucyl aminopeptidase: ACRYA_1536; dipeptidase D: pepD.
  Glutathione disulfide <=> Glutathione. Hydrogen peroxide + 2 Glutathione <=> Glutathione disulfide + 2 H2O (R00274, EC 1.11.1.9). Catalysed by glutathione peroxidase: ACRYA_0477.
  L-Fuculose 1-phosphate <=> Glycerone phosphate. L-Fuculose 1-phosphate <=> Glycerone phosphate + (S)-Lactaldehyde (R02262, EC 4.1.2.17). Catalysed by L-fuculose-phosphate aldolase: ACRYA_1036.
  Nitroalkane <=> Nitrite. Ethylnitronate + Oxygen + Reduced FMN <=> Acetaldehyde + Nitrite + FMN + H2O (R00025, EC 1.13.12.16). Catalysed by nitronate monooxygenase: npd (ACRYA_1560).
  L-Asparagine <=> L-Aspartate. L-Asparagine + H2O <=> L-Aspartate + Ammonia (R00485, EC 3.5.1.1). Catalysed by L-asparaginase: ACRYA_1604.
  L-Asparagine <=> L-Aspartate. ATP + L-Aspartate + L-Glutamine + H2O <=> AMP + Diphosphate + L-Asparagine + L-Glutamate (R00578, EC 6.3.5.4). Catalysed by asparagine synthase (glutamine-hydrolysing): asnB (ACRYA_1986).
  ITP <=> IMP. ITP + H2O <=> IMP + Diphosphate (R00720, EC 3.6.1.66). Catalysed by XTP/dITP diphosphohydrolase: ACRYA_0587.
  ITP <=> IDP. ATP + IDP <=> ADP + ITP (R00722, EC 2.7.4.6). Catalysed by nucleoside-diphosphate kinase: ndk.
  O-Acetyl-L-homoserine <=> L-Homocysteine. O-Acetyl-L-homoserine + Hydrogen sulfide <=> L-Homocysteine + Acetate (R01287, EC 2.5.1.49). Catalysed by O-acetylhomoserine (thiol)-lyase: metY.
  2-Oxosuccinamate <=> Oxaloacetate. 2-Oxosuccinamate + H2O <=> Oxaloacetate + Ammonia (R00348, EC 3.5.1.3). Catalysed by omega-amidase: ACRYA_0845.
  Acyl-[acyl-carrier protein] <=> trans-2,3-Dehydroacyl-[acyl-carrier protein]. Acyl-[acyl-carrier protein] + NADP+ <=> trans-2,3-Dehydroacyl-[acyl-carrier protein] + NADPH + H+ (R01404, EC 1.3.1.10). Catalysed by enoyl-[acyl-carrier protein] reductase I: fabI.
  Deoxycytidine <=> dCMP. dCMP + H2O <=> Deoxycytidine + Orthophosphate (R01664, EC 3.1.3.5). Catalysed by 5'/3'-nucleotidase: umpG.
  Pyridoxal <=> Pyridoxamine. Pyridoxamine + H2O + Oxygen <=> Pyridoxal + Ammonia + Hydrogen peroxide (R01710, EC 1.4.3.5). Catalysed by pyridoxamine 5'-phosphate oxidase: pdxH.
  Pyridoxal <=> Pyridoxine. Pyridoxine + Oxygen <=> Pyridoxal + Hydrogen peroxide (R01711, EC 1.4.3.5). Catalysed by pyridoxamine 5'-phosphate oxidase: pdxH.
  (R)-S-Lactoylglutathione <=> (R)-Lactate. (R)-S-Lactoylglutathione + H2O <=> Glutathione + (R)-Lactate (R01736, EC 3.1.2.6). Catalysed by hydroxyacylglutathione hydrolase: ACRYA_0959.
  O-Acetyl-L-homoserine <=> L-Homoserine. Acetyl-CoA + L-Homoserine <=> CoA + O-Acetyl-L-homoserine (R01776, EC 2.3.1.31). Catalysed by homoserine O-acetyltransferase/O-succinyltransferase: metX.
  O-Acetyl-L-homoserine <=> L-Homocysteine. O-Acetyl-L-homoserine + Thiosulfate + Thioredoxin + H+ <=> L-Homocysteine + Sulfite + Thioredoxin disulfide + Acetate (R02026). Catalysed by cystathionine gamma-synthase: ACRYA_1543; O-acetylhomoserine (thiol)-lyase: metY.
  Arachidonate <=> Phosphatidylcholine. Phosphatidylcholine + H2O <=> 1-Acyl-sn-glycero-3-phosphocholine + Arachidonate (R01317, EC 3.1.1.4). Catalysed by phospholipase A1/A2: pldA.
  Nicotinamide-beta-riboside <=> Nicotinamide D-ribonucleotide. Nicotinamide D-ribonucleotide + H2O <=> Nicotinamide-beta-riboside + Orthophosphate (R02323, EC 3.1.3.5). Catalysed by 5'/3'-nucleotidase: umpG.
  Nicotinamide D-ribonucleotide <=> NAD+. ATP + Nicotinamide D-ribonucleotide <=> Diphosphate + NAD+ (R00137, EC 2.7.7.18). Catalysed by nicotinate-nucleotide adenylyltransferase: nadD.
  Nicotinamide D-ribonucleotide <=> Nicotinate D-ribonucleotide. Nicotinamide D-ribonucleotide + H2O <=> Nicotinate D-ribonucleotide + Ammonia (R02322, EC 3.5.1.42). Catalysed by nicotinamide-nucleotide amidase: pncC (ACRYA_1468).
  Deoxyuridine <=> dUMP. dUMP + H2O <=> Deoxyuridine + Orthophosphate (R02102, EC 3.1.3.5). Catalysed by 5'/3'-nucleotidase: umpG.
  beta-D-Fructose 6-phosphate <=> alpha-D-Glucose 6-phosphate. alpha-D-Glucose 6-phosphate <=> beta-D-Fructose 6-phosphate (R02740, EC 5.3.1.9). Catalysed by glucose-6-phosphate isomerase: pgi.
  3-Oxoacyl-[acyl-carrier protein] <=> (3R)-3-Hydroxyacyl-[acyl-carrier protein]. (3R)-3-Hydroxyacyl-[acyl-carrier protein] + NADP+ <=> 3-Oxoacyl-[acyl-carrier protein] + NADPH + H+ (R02767, EC 1.1.1.100). Catalysed by 3-oxoacyl-[acyl-carrier protein] reductase: ACRYA_0130, fabG, ACRYA_0663.
  (3R)-3-Hydroxyacyl-[acyl-carrier protein] <=> trans-2,3-Dehydroacyl-[acyl-carrier protein]. (3R)-3-Hydroxyacyl-[acyl-carrier protein] <=> trans-2,3-Dehydroacyl-[acyl-carrier protein] + H2O (R10208, EC 4.2.1.59). Catalysed by 3-hydroxyacyl-[acyl-carrier-protein] dehydratase: fabZ, ACRYA_0667.
  UDP-N-acetylmuramoyl-L-alanine <=> UDP-N-acetylmuramoyl-L-alanyl-D-glutamate. ATP + UDP-N-acetylmuramoyl-L-alanine + D-Glutamate <=> ADP + Orthophosphate + UDP-N-acetylmuramoyl-L-alanyl-D-glutamate (R02783, EC 6.3.2.9). Catalysed by UDP-N-acetylmuramoylalanine--D-glutamate ligase: murD (ACRYA_0428).
  UDP-N-acetylmuramoyl-L-alanyl-gamma-D-glutamyl-L-lysine <=> UDPMurNAc(oyl-L-Ala-D-gamma-Glu-L-Lys-D-Ala-D-Ala). ATP + UDP-N-acetylmuramoyl-L-alanyl-gamma-D-glutamyl-L-lysine + D-Alanyl-D-alanine <=> ADP + Orthophosphate + UDPMurNAc(oyl-L-Ala-D-gamma-Glu-L-Lys-D-Ala-D-Ala) (R04573, EC 6.3.2.10). Catalysed by UDP-N-acetylmuramoyl-tripeptide--D-alanyl-D-alanine ligase: murF.
  UDPMurNAc(oyl-L-Ala-D-gamma-Glu-L-Lys-D-Ala-D-Ala) <=> MurAc(oyl-L-Ala-D-gamma-Glu-L-Lys-D-Ala-D-Ala)-diphospho-undecaprenol. UDPMurNAc(oyl-L-Ala-D-gamma-Glu-L-Lys-D-Ala-D-Ala) + di-trans,poly-cis-Undecaprenyl phosphate <=> UMP + MurAc(oyl-L-Ala-D-gamma-Glu-L-Lys-D-Ala-D-Ala)-diphospho-undecaprenol (R05629, EC 2.7.8.13). Catalysed by phospho-N-acetylmuramoyl-pentapeptide-transferase: mraY.
  MurAc(oyl-L-Ala-D-gamma-Glu-L-Lys-D-Ala-D-Ala)-diphospho-undecaprenol <=> Undecaprenyl-diphospho-N-acetylmuramoyl-(N-acetylglucosamine)-L-alanyl-gamma-D-glutamyl-L-lysyl-D-alanyl-D-alanine. MurAc(oyl-L-Ala-D-gamma-Glu-L-Lys-D-Ala-D-Ala)-diphospho-undecaprenol + UDP-N-acetyl-alpha-D-glucosamine <=> Undecaprenyl-diphospho-N-acetylmuramoyl-(N-acetylglucosamine)-L-alanyl-gamma-D-glutamyl-L-lysyl-D-alanyl-D-alanine + UDP (R05662, EC 2.4.1.227). Catalysed by UDP-N-acetylglucosamine--N-acetylmuramyl-(pentapeptide) pyrophosphoryl-undecaprenol N-acetylglucosamine transferase: murG.
  XTP <=> Xanthosine 5'-phosphate. XTP + H2O <=> Xanthosine 5'-phosphate + Diphosphate (R02720, EC 3.6.1.66). Catalysed by XTP/dITP diphosphohydrolase: ACRYA_0587.
  Pantetheine <=> Pantetheine 4'-phosphate. ATP + Pantetheine <=> ADP + Pantetheine 4'-phosphate (R02971, EC 2.7.1.33). Catalysed by type III pantothenate kinase: coaX.
  UDP-N-acetylmuramoyl-L-alanine <=> UDP-N-acetylmuramate. ATP + UDP-N-acetylmuramate + L-Alanine <=> ADP + Orthophosphate + UDP-N-acetylmuramoyl-L-alanine (R03193, EC 6.3.2.8). Catalysed by UDP-N-acetylmuramate--alanine ligase: murC (ACRYA_0186).
  O-Acetyl-L-homoserine <=> L-Cystathionine. O-Acetyl-L-homoserine + L-Cysteine <=> L-Cystathionine + Acetate (R03217, EC 2.5.1.48). Catalysed by cystathionine gamma-synthase: ACRYA_1543.
  2',3'-Cyclic AMP <=> 3'-AMP. 2',3'-Cyclic AMP + H2O <=> 3'-AMP (R03537, EC 3.1.4.16). Catalysed by 2',3'-cyclic-nucleotide 2'-phosphodiesterase: ACRYA_1331.
  3'-AMP <=> Adenosine. 3'-AMP + H2O <=> Adenosine + Orthophosphate (R01562, EC 3.1.3.6). Catalysed by 5'/3'-nucleotidase: umpG.
  2',3'-Cyclic UMP <=> 3'-UMP. 2',3'-Cyclic UMP + H2O <=> 3'-UMP (R03538, EC 3.1.4.16). Catalysed by 2',3'-cyclic-nucleotide 2'-phosphodiesterase: ACRYA_1331.
  3'-UMP <=> Uridine. 3'-UMP + H2O <=> Uridine + Orthophosphate (R01877, EC 3.1.3.6). Catalysed by 5'/3'-nucleotidase: umpG.
  Carbamate <=> Carbamoyl phosphate. ATP + Carbamate <=> ADP + Carbamoyl phosphate (R01395, EC 6.3.5.5). Catalysed by carbamoyl-phosphate synthase large subunit: carB; carbamoyl-phosphate synthase small subunit: carA.
  D-Allose 6-phosphate <=> D-Allulose 6-phosphate (R09030, EC 5.3.1.6). Catalysed by ribose 5-phosphate isomerase B: rpiB.
  L-Selenocysteine <=> L-Alanine + Hydrogen selenide. L-Selenocysteine + Reduced acceptor <=> Hydrogen selenide + L-Alanine + Acceptor (R03599, EC 4.4.1.16). Catalysed by cysteine desulfurase / selenocysteine lyase: sufS (ACRYA_0601).
  Hydrogen selenide <=> Selenophosphoric acid. ATP + Hydrogen selenide + H2O <=> AMP + Selenophosphoric acid + Orthophosphate (R03595, EC 2.7.9.3). Catalysed by selenide, water dikinase: selD (ACRYA_1208).
  Selenophosphoric acid <=> L-Selenocysteinyl-tRNA(Sec). L-Seryl-tRNA(Sec) + Selenophosphoric acid <=> L-Selenocysteinyl-tRNA(Sec) + Orthophosphate (R08219, EC 2.9.1.1). Catalysed by L-seryl-tRNA(Ser) seleniumtransferase: selA (ACRYA_1081).
  Linoleate <=> Phosphatidylcholine. Phosphatidylcholine + H2O <=> 1-Acyl-sn-glycero-3-phosphocholine + Linoleate (R07064, EC 3.1.1.4). Catalysed by phospholipase A1/A2: pldA.
  Glutaminyl-tRNA <=> L-Glutamyl-tRNA(Gln). Glutaminyl-tRNA + L-Glutamate + Orthophosphate + ADP <=> L-Glutamyl-tRNA(Gln) + L-Glutamine + ATP + H2O (R03905, EC 6.3.5.7). Catalysed by aspartyl-tRNA(Asn)/glutamyl-tRNA(Gln) amidotransferase subunit A: gatA (ACRYA_0812); aspartyl-tRNA(Asn)/glutamyl-tRNA(Gln) amidotransferase subunit B: gatB (ACRYA_1978); aspartyl-tRNA(Asn)/glutamyl-tRNA(Gln) amidotransferase subunit C: gatC (ACRYA_0182).
  2',3'-Cyclic CMP <=> 3'-CMP. 2',3'-Cyclic CMP + H2O <=> 3'-CMP (R03929, EC 3.1.4.16). Catalysed by 2',3'-cyclic-nucleotide 2'-phosphodiesterase: ACRYA_1331.
  3'-CMP <=> Cytidine. 3'-CMP + H2O <=> Cytidine + Orthophosphate (R02370, EC 3.1.3.6). Catalysed by 5'/3'-nucleotidase: umpG.
  L-Selenocysteine <=> L-Selenocystathionine. O-Phosphorylhomoserine + L-Selenocysteine <=> L-Selenocystathionine + Orthophosphate (R04944, EC 2.5.1.48). Catalysed by cystathionine gamma-synthase: ACRYA_1543.
  L-Selenocystathionine <=> Selenohomocysteine. L-Selenocystathionine + H2O <=> Selenohomocysteine + Ammonia + Pyruvate (R04941, EC 4.4.1.13). Catalysed by cysteine-S-conjugate beta-lyase: metC; cysteine-S-conjugate beta-lyase: ACRYA_1257.
  Selenohomocysteine <=> L-Selenomethionine. Selenohomocysteine + 5-Methyltetrahydropteroyltri-L-glutamate <=> L-Selenomethionine + Tetrahydropteroyltri-L-glutamate (R09365, EC 2.1.1.13, 2.1.1.14). Catalysed by 5-methyltetrahydrofolate--homocysteine methyltransferase: metH; 5-methyltetrahydropteroyltriglutamate--homocysteine methyltransferase: metE.
  L-Selenomethionine <=> Selenomethionyl-tRNA(Met). ATP + L-Selenomethionine + tRNA(Met) <=> AMP + Diphosphate + Selenomethionyl-tRNA(Met) (R04773, EC 6.1.1.10). Catalysed by methionyl-tRNA synthetase: metS (ACRYA_1097).
  L-Selenocysteine <=> L-Selenocystathionine. O-Succinyl-L-homoserine + L-Selenocysteine <=> L-Selenocystathionine + Succinate (R04946, EC 2.5.1.48). Catalysed by cystathionine gamma-synthase: ACRYA_1543.
  2',3'-Cyclic GMP <=> Guanosine 3'-phosphate. 2',3'-Cyclic GMP + H2O <=> Guanosine 3'-phosphate (R05135, EC 3.1.4.16). Catalysed by 2',3'-cyclic-nucleotide 2'-phosphodiesterase: ACRYA_1331.
  Guanosine 3'-phosphate <=> Guanosine. Guanosine 3'-phosphate + H2O <=> Guanosine + Orthophosphate (R02148, EC 3.1.3.6). Catalysed by 5'/3'-nucleotidase: umpG.
  1-(1-Alkenyl)-sn-glycero-3-phosphoethanolamine <=> O-1-Alk-1-enyl-2-acyl-sn-glycero-3-phosphoethanolamine. O-1-Alk-1-enyl-2-acyl-sn-glycero-3-phosphoethanolamine + H2O <=> 1-(1-Alkenyl)-sn-glycero-3-phosphoethanolamine + Carboxylate (R07379, EC 3.1.1.4). Catalysed by phospholipase A1/A2: pldA.
  (S)-2-Aminobutanoate <=> 2-Oxobutanoate. (S)-2-Aminobutanoate + 2-Oxoglutarate <=> 2-Oxobutanoate + L-Glutamate (R10991, EC 2.6.1.42). Catalysed by branched-chain amino acid aminotransferase: ilvE.
  H. pylori KDO2-lipid IVA <=> Stearoyl-KDO2-lipid IVA. Octadecanoyl-[acyl-carrier protein] + H. pylori KDO2-lipid IVA <=> Stearoyl-KDO2-lipid IVA + Acyl-carrier protein (R12193, EC 2.3.1.-). Catalysed by Kdo2-lipid IVA lauroyltransferase/acyltransferase: ACRYA_0529.
  Acyl-[acyl-carrier protein] <=> Acyl phosphate. Acyl-[acyl-carrier protein] + Orthophosphate <=> Acyl phosphate + Acyl-carrier protein (R12240, EC 2.3.1.274). Catalysed by phosphate acyltransferase: plsX (ACRYA_1674).
  Acyl-[acyl-carrier protein] + Malonyl-[acyl-carrier protein] <=> 3-Oxoacyl-[acyl-carrier protein] + CO2 + Acyl-carrier protein (R02768, EC 2.3.1.179, 2.3.1.41). Catalysed by 3-oxoacyl-[acyl-carrier-protein] synthase I: ACRYA_0670; 3-oxoacyl-[acyl-carrier-protein] synthase II: fabF, ACRYA_0655.

Other genes on the map:
  ACRYA_0569: putative membrane protein [K00404; EC 7.1.1.9]
  ccoN (ACRYA_1694): cytochrome c oxidase CcoNOPQ, cbb3-type, subunit I [K00404; EC 7.1.1.9]
  ccoO (ACRYA_1693): cytochrome c oxidase CcoNOPQ, cbb3-type, membrane-bound monoheme cytochrome c subunit II [K00405]
  ccoP (ACRYA_1691): cytochrome c oxidase CcoNOPQ, cbb3-type, membrane-bound monoheme cytochrome c subunit III [K00406]
  ccoQ (ACRYA_1692): cytochrome c oxidase CcoNOPQ, cbb3-type, subunit IV [K00407]
  petA (ACRYA_0241): ubiquinol cytochrome c oxidoreductase PetABC, [2Fe-2S] subunit [K00411; EC 7.1.1.8]
  petB (ACRYA_0240): ubiquinol cytochrome c oxidoreductase PetABC, cytochrome b subunit [K00412]
  petC (ACRYA_0239): ubiquinol cytochrome c oxidoreductase PetABC, membrane-bound cytochrome c subunit [K00413]
  atpB (ACRYA_0246): ATP synthase, F0 complex, a subunit [K02108]
  atpF (ACRYA_1620): ATP synthase, F0 complex, b subunit [K02109]
  atpF' (ACRYA_1621): ATP synthase, F0 complex, b' subunit [K02109]
  atpE (ACRYA_1351): ATP synthase, F0 complex, c subunit [K02110]
  atpA (ACRYA_1618): ATP synthase, F1 complex, alpha subunit [K02111; EC 7.1.2.2, 7.2.2.1]
  atpD (ACRYA_1616): ATP synthase, F1 complex, beta subunit [K02112; EC 7.1.2.2, 7.2.2.1]
  atpH (ACRYA_1619): ATP synthase, F1 complex, delta subunit [K02113]
  atpC (ACRYA_1615): ATP synthase, F1 complex, epsilon subunit [K02114]
  atpG (ACRYA_1617): ATP synthase, F1 complex, gamma subunit [K02115]
  waaC (ACRYA_0528): heptosyltransferase I [K02841; EC 2.4.99.23]
  waaF (ACRYA_0545): heptosyltransferase II [K02843; EC 2.4.99.24]
  ACRYA_0536: O-antigen ligase family protein [K02847; EC 2.4.99.26]
  ACRYA_0539: heptosyltransferase [K02849; EC 2.4.99.25]
  ftsI (ACRYA_1359): cell division protein FtsI / penicillin-binding protein [K03587; EC 3.4.16.4]
  pbpA (ACRYA_0424): penicillin-binding protein 1A [K05366; EC 2.4.99.28, 3.4.16.4]
  mrdA (ACRYA_1238): penicillin-binding protein 2 [K05515; EC 3.4.16.4]
  ACRYA_1319: D-alanyl-D-alanine carboxypeptidase, peptidase S11 family [K07258; EC 3.4.16.4]
  ACRYA_1883: D-alanyl-D-alanine carboxypeptidase, peptidase S11 family [K07258; EC 3.4.16.4]
  cccA1 (ACRYA_1031): periplasmic monoheme cytochrome c553 [K08738]
  ACRYA_1442: cytochrome c [K08738]
  cccA2 (ACRYA_1454): periplasmic monoheme cytochrome c553 [K08738]
  ACRYA_a0024: putative cytochrome c [K08738]

Modules complete in this genome:
  Lysine biosynthesis, DAP dehydrogenase pathway, aspartate => lysine (M00526)
  Valine/isoleucine biosynthesis, pyruvate => valine / 2-oxobutanoate => isoleucine (M00019)
  Cysteine biosynthesis, serine => cysteine (M00021)
  Shikimate pathway, phosphoenolpyruvate + erythrose-4P => chorismate (M00022)
  Tryptophan biosynthesis, chorismate => tryptophan (M00023)
  Histidine biosynthesis, PRPP => histidine (M00026)
  Ornithine biosynthesis, glutamate => ornithine (M00028)
  Adenine ribonucleotide biosynthesis, IMP => ADP,ATP (M00049)
  Guanine ribonucleotide biosynthesis, IMP => GDP,GTP (M00050)
  Pyrimidine ribonucleotide biosynthesis, UMP => UDP/UTP,CDP/CTP (M00052)
  Cytochrome c oxidase, cbb3-type (M00156)
  Ectoine biosynthesis, aspartate => ectoine (M00033)
  Deoxyribonucleotide biosynthesis, ADP/GDP/CDP/UDP => dATP/dGTP/dCTP/dUTP (M00053)
  CMP-KDO biosynthesis, ribulose-5P => CMP-KDO (M00063)
  ADP-LDmanHep biosynthesis, sedoheptulose-7P => ADP-LDmanHep (M00064)
  NADH:quinone oxidoreductase, prokaryotes (M00144)
  Citrate cycle, first carbon oxidation, oxaloacetate => 2-oxoglutarate (M00010)
  Glycolysis, core module involving three-carbon compounds (M00002)
  Gluconeogenesis, oxaloacetate => fructose-6P (M00003)
  PRPP biosynthesis, ribose-5P => PRPP (M00005)
  NAD biosynthesis, aspartate => quinolinate => NAD (M00115)
  Pentose phosphate pathway, non-oxidative phase, fructose-6P => ribose-5P (M00007)
  Proline biosynthesis, glutamate => proline (M00015)
  Methionine biosynthesis, aspartate => homoserine => methionine (M00017)
  Threonine biosynthesis, aspartate => homoserine => threonine (M00018)
  Coenzyme A biosynthesis, pantothenate => CoA (M00120)
  Heme biosynthesis, plants and bacteria, glutamate => heme (M00121)
  Biotin biosynthesis, pimeloyl-ACP/CoA => biotin (M00123)
  Cytochrome bc1 complex respiratory unit (M00151)
  Sulfur oxidation, SOX system, thiosulfate => sulfate (M00595)
  Isoleucine biosynthesis, threonine => 2-oxobutanoate => isoleucine (M00570)
  F-type ATPase, prokaryotes and chloroplasts (M00157)
  Phosphate acetyltransferase-acetate kinase pathway, acetyl-CoA => acetate (M00579)
  Leucine biosynthesis, 2-oxoisovalerate => 2-oxoisocaproate (M00432)
  Fatty acid biosynthesis, initiation (M00082)
  Fatty acid biosynthesis, elongation (M00083)
  Pyruvate oxidation, pyruvate => acetyl-CoA (M00307)
  Phosphatidylethanolamine (PE) biosynthesis, PA => PS => PE (M00093)
  Arginine biosynthesis, ornithine => arginine (M00844)
  dTDP-L-Rha biosynthesis, Glc-1P => dTDP-L-Rha (M00793)
  Molybdenum cofactor biosynthesis, GTP => molybdenum cofactor (M00880)
  Menaquinone biosynthesis, modified futalosine pathway (M00931)
  UDP-GlcNAc biosynthesis, prokaryotes, Fru-6P => UDP-GlcNAc (M00909)
  Thiamine salvage pathway, HMP/HET => TMP (M00899)
  UDP-MurNAc biosynthesis, Fru-6P => UDP-MurNAc (M00995)
  GDP-L-Fuc biosynthesis, GDP-Man => GDP-L-Fuc (M01016)
  PreQ1 biosynthesis, GTP => 7-Aminomethyl-7-deazaguanine (M00988)
  GDP-L-Col biosynthesis, GDP-Man => GDP-L-Col (M01017)
  CMP-Leg5Ac7Ac biosynthesis, UDP-BacNAc4NAc => CMP-Leg5Ac7Ac (M01011)
  Sulfide oxidation, sulfide => sulfur (M00985)
